Transport, Outer Membrane Porin in an organism or community that the file does not name (part 1 of 2)
Subsystem of iECED1_1282 (pascalaldo/bigg_models_data), a genome-scale metabolic model of an organism or community that the file does not name. It holds 287 reactions and 6 genes.
The model file names no subsystems; reactions are grouped by the subsystem or pathway that their identifiers have in BiGG, VMH, KEGG or MetaCyc, so a group may be only a fragment of its pathway.

1. (R)-Propane-1,2-diol transport via diffusion (extracellular to periplasm)
   (R)-Propane-1,2-diol [extracellular space] <-> (R)-Propane-1,2-diol [periplasm]
   Genes: ECED1_0275 or ECED1_0959 or ECED1_2681

2. (S)-Propane-1,2-diol transport via diffusion (extracellular to periplasm)
   (S)-Propane-1,2-diol [extracellular space] <-> (S)-Propane-1,2-diol [periplasm]
   Genes: ECED1_0275 or ECED1_0959 or ECED1_2681

3. 23cAMP transport via diffusion (extracellular to periplasm)
   2',3'-Cyclic AMP [extracellular space] <-> 2',3'-Cyclic AMP [periplasm]
   Genes: ECED1_0275 or ECED1_0959 or ECED1_2681

4. 23cCMP transport via diffusion (extracellular to periplasm)
   2',3'-Cyclic CMP [extracellular space] <-> 2',3'-Cyclic CMP [periplasm]
   Genes: ECED1_0275 or ECED1_0959 or ECED1_2681

5. 23cGMP transport via diffusion (extracellular to periplasm)
   2',3'-Cyclic GMP [extracellular space] <-> 2',3'-Cyclic GMP [periplasm]
   Genes: ECED1_0275 or ECED1_0959 or ECED1_2681

6. 23cUMP transport via diffusion (extracellular to periplasm)
   2',3'-Cyclic UMP [extracellular space] <-> 2',3'-Cyclic UMP [periplasm]
   Genes: ECED1_0275 or ECED1_0959 or ECED1_2681

7. 2,3-diaminopropionate transport via diffusion
   2,3-diaminopropionate [extracellular space] <-> 2,3-diaminopropionate [periplasm]
   Genes: ECED1_0275 or ECED1_0959 or ECED1_2681

8. meso-2,6-Diaminoheptanedioate transport via diffusion (extracellular to periplasm)
   meso-2,6-Diaminoheptanedioate [extracellular space] <-> meso-2,6-Diaminoheptanedioate [periplasm]
   Genes: ECED1_0275 or ECED1_0959 or ECED1_2681

9. dihydroxyphenylacetaldehyde transport via diffusion (extracellular to periplasm)
   3,4-Dihydroxyphenylacetaldehyde [extracellular space] <-> 3,4-Dihydroxyphenylacetaldehyde [periplasm]
   Genes: ECED1_0275 or ECED1_0959 or ECED1_2681

10. 3AMP transport via diffusion (extracellular to periplasm)
   3'-AMP [extracellular space] <-> 3'-AMP [periplasm]
   Genes: ECED1_0275 or ECED1_0959 or ECED1_2681

11. 3CMP transport via diffusion (extracellular to periplasm)
   3'-cmp [extracellular space] <-> 3'-cmp [periplasm]
   Genes: ECED1_0275 or ECED1_0959 or ECED1_2681

12. 3GMP transport via diffusion (extracellular to periplasm)
   3'-GMP [extracellular space] <-> 3'-GMP [periplasm]
   Genes: ECED1_0959 or ECED1_2681 or ECED1_0275

13. 3-hydroxypropionate transport via diffusion (extracellular to periplasm)
   3-Hydroxypropanoate [extracellular space] <-> 3-Hydroxypropanoate [periplasm]
   Genes: ECED1_0959 or ECED1_2681 or ECED1_0275

14. LalaDgluMdap (tripeptide) transport via diffusion (extracellular to periplasm)
   L-alanine-D-glutamate-meso-2,6-diaminoheptanedioate [extracellular space] <-> L-alanine-D-glutamate-meso-2,6-diaminoheptanedioate [periplasm]
   Genes: ECED1_0275 or ECED1_0959 or ECED1_2681

15. 3UMP transport via diffusion (extracellular to periplasm)
   3'-UMP [extracellular space] <-> 3'-UMP [periplasm]
   Genes: ECED1_0275 or ECED1_0959 or ECED1_2681

16. 4-hydroxyphenylacetaldehyde transport via diffusion (extracellular to periplasm)
   4-Hydroxyphenylacetaldehyde [extracellular space] <-> 4-Hydroxyphenylacetaldehyde [periplasm]
   Genes: ECED1_0275 or ECED1_0959 or ECED1_2681

17. LalaDgluMdapDala (pentapeptide) transport via diffusion (extracellular to periplasm)
   L-alanine-D-glutamate-meso-2,6-diaminoheptanedioate-D-alanine [extracellular space] <-> L-alanine-D-glutamate-meso-2,6-diaminoheptanedioate-D-alanine [periplasm]
   Genes: ECED1_0275 or ECED1_0959 or ECED1_2681

18. 5-Dehydro-D-gluconate transport via diffusion (extracellular to periplasm)
   5-Dehydro-D-gluconate [extracellular space] <-> 5-Dehydro-D-gluconate [periplasm]
   Genes: ECED1_0275 or ECED1_0959 or ECED1_2681

19. 5-Methylthio-D-ribose transport via proton diffusion (extracellular to periplasm)
   5-Methylthio-D-ribose [extracellular space] <-> 5-Methylthio-D-ribose [periplasm]
   Genes: ECED1_0959 or ECED1_2681 or ECED1_0275

20. 4-aminobutyrate transport via diffusion (extracellular to periplasm)
   4-Aminobutanoate [extracellular space] <-> 4-Aminobutanoate [periplasm]
   Genes: ECED1_0275 or ECED1_0959 or ECED1_2681

21. acetoacetate transport via diffusion (extracellular to periplasm)
   Acetoacetate [extracellular space] <-> Acetoacetate [periplasm]
   Genes: ECED1_0275 or ECED1_0959 or ECED1_2681

22. acetaldehyde transport via diffusion (extracellular to periplasm)
   Acetaldehyde [extracellular space] <-> Acetaldehyde [periplasm]
   Genes: ECED1_0275 or ECED1_0959 or ECED1_2681

23. N-acetyl-D-galactosamine 1-phosphate transport via diffusion (extracellular to periplasm)
   N-Acetyl-D-galactosamine 1-phosphate [extracellular space] <-> N-Acetyl-D-galactosamine 1-phosphate [periplasm]
   Genes: ECED1_0275 or ECED1_0959 or ECED1_2681

24. N-acetyl-D-galactosamine transport via diffusion (extracellular to periplasm)
   N-Acetyl-D-galactosamine [extracellular space] <-> N-Acetyl-D-galactosamine [periplasm]
   Genes: ECED1_0275 or ECED1_0959 or ECED1_2681

25. N-acetyl-D-glucosamine 1-phosphate transport via diffusion (extracellular to periplasm)
   N-Acetyl-D-glucosamine 1-phosphate [extracellular space] <-> N-Acetyl-D-glucosamine 1-phosphate [periplasm]
   Genes: ECED1_0275 or ECED1_0959 or ECED1_2681

26. N-Acetyl-D-glucosamine transport via diffusion (extracellular to periplasm)
   N-Acetyl-D-glucosamine [extracellular space] <-> N-Acetyl-D-glucosamine [periplasm]
   Genes: ECED1_0275 or ECED1_0959 or ECED1_2681

27. N-acetyl-D-mannosamine transport via diffusion (extracellular to periplasm)
   N-Acetyl-D-mannosamine [extracellular space] <-> N-Acetyl-D-mannosamine [periplasm]
   Genes: ECED1_0275 or ECED1_0959 or ECED1_2681

28. N-acetylmuramate transport via diffusion (extracellular to periplasm)
   N-Acetylmuramate [extracellular space] -> N-Acetylmuramate [periplasm]
   Genes: ECED1_0275 or ECED1_0959 or ECED1_2681

29. O-Acetyl-L-serine transport via diffusion (extracellular to periplasm)
   O-Acetyl-L-serine [extracellular space] <-> O-Acetyl-L-serine [periplasm]
   Genes: ECED1_2681 or ECED1_0275 or ECED1_0959

30. Acetate transport via diffusion (extracellular to periplasm)
   Acetate [extracellular space] <-> Acetate [periplasm]
   Genes: ECED1_0275 or ECED1_0959 or ECED1_2681

31. adenine transport via diffusion (extracellular to periplasm)
   Adenine [extracellular space] <-> Adenine [periplasm]
   Genes: ECED1_0275 or ECED1_0959 or ECED1_2681

32. agmatine transport via diffusion (extracellular to periplasm)
   Agmatine [extracellular space] <-> Agmatine [periplasm]
   Genes: ECED1_0275 or ECED1_0959 or ECED1_2681

33. alpha-ketoglutarate transport via diffusion (extracellular to periplasm)
   2-Oxoglutarate [extracellular space] <-> 2-Oxoglutarate [periplasm]
   Genes: ECED1_0275 or ECED1_0959 or ECED1_2681

34. D-alanyl-D-alanine (DalaDala) transport via diffusion (extracellular to periplasm)
   D-Alanyl-D-alanine [extracellular space] <-> D-Alanyl-D-alanine [periplasm]
   Genes: ECED1_0275 or ECED1_0959 or ECED1_2681

35. L-alanine transport via diffusion (extracellular to periplasm)
   L-Alanine [extracellular space] <-> L-Alanine [periplasm]
   Genes: ECED1_0275 or ECED1_0959 or ECED1_2681

36. allantoin transport via diffusion (extracellular to periplasm)
   Allantoin [extracellular space] <-> Allantoin [periplasm]
   Genes: ECED1_0275 or ECED1_0959 or ECED1_2681

37. Allose transport via diffusion (extracellular to periplasm)
   D-Allose [extracellular space] <-> D-Allose [periplasm]
   Genes: ECED1_0275 or ECED1_0959 or ECED1_2681

38. AMP transport via diffusion (extracellular to periplasm)
   AMP [extracellular space] <-> AMP [periplasm]
   Genes: ECED1_2681 or ECED1_0959 or ECED1_0275

39. GlcNAc-anhMurNAc transport via diffusion (extracellular to periplasm)
   N-Acetyl-D-glucosamine(anhydrous)N-Acetylmuramic acid [extracellular space] <-> N-Acetyl-D-glucosamine(anhydrous)N-Acetylmuramic acid [periplasm]
   Genes: ECED1_0275 or ECED1_0959 or ECED1_2681

40. arbutin transport via diffusion (extracellular to periplasm)
   Arbutin [extracellular space] -> Arbutin [periplasm]
   Genes: ECED1_2681 or ECED1_0275 or ECED1_0959

41. L-arabinose transport via diffusion (extracellular to periplasm)
   L-Arabinose [extracellular space] <-> L-Arabinose [periplasm]
   Genes: ECED1_0275 or ECED1_0959 or ECED1_2681

42. L-arginine transport via diffusion (extracellular to periplasm)
   L-Arginine [extracellular space] <-> L-Arginine [periplasm]
   Genes: ECED1_0275 or ECED1_0959 or ECED1_2681

43. L-ascorbate transport via diffusion (extracellular to periplasm)
   L-Ascorbate [extracellular space] <-> L-Ascorbate [periplasm]
   Genes: ECED1_0275 or ECED1_0959 or ECED1_2681

44. L-asparagine transport via diffusion (extracellular to periplasm)
   L-Asparagine [extracellular space] <-> L-Asparagine [periplasm]
   Genes: ECED1_0275 or ECED1_0959 or ECED1_2681

45. arsenite transport via diffusion (extracellular to periplasm)
   arsenite [extracellular space] <-> arsenite [periplasm]
   Genes: ECED1_0275 or ECED1_0959 or ECED1_2681

46. L-aspartate transport via diffusion (extracellular to periplasm)
   L-Aspartate [extracellular space] <-> L-Aspartate [periplasm]
   Genes: ECED1_0275 or ECED1_0959 or ECED1_2681

47. beta-alanine transport via diffusion (extracellular to periplasm)
   beta-Alanine [extracellular space] <-> beta-Alanine [periplasm]
   Genes: ECED1_0275 or ECED1_0959 or ECED1_2681

48. Biotin transport via diffusion (extracellular to periplasm)
   Biotin [extracellular space] <-> Biotin [periplasm]
   Genes: ECED1_2681 or ECED1_0275 or ECED1_0959

49. butanesulfonate transport via diffusion (extracellular to periplasm)
   butanesulfonate [extracellular space] <-> butanesulfonate [periplasm]
   Genes: ECED1_0275 or ECED1_0959 or ECED1_2681

50. Butyrate transport via diffusion (extracellular to periplasm)
   Butyrate (n-C4:0) [extracellular space] <-> Butyrate (n-C4:0) [periplasm]
   Genes: ECED1_0275 or ECED1_0959 or ECED1_2681

51. calcium (Ca+2) transport via diffusion (extracellular to periplasm), EC 3.6.3.8
   Calcium [extracellular space] <-> Calcium [periplasm]
   Genes: ECED1_0275 or ECED1_0959 or ECED1_2681

52. cadmium (Cd+2) transport via diffusion (extracellular to periplasm)
   Cadmium [extracellular space] <-> Cadmium [periplasm]
   Genes: ECED1_0275 or ECED1_0959 or ECED1_2681

53. L-Cysteinylglycine transport via diffusion (extracellular to periplasm)
   Cys-Gly [extracellular space] <-> Cys-Gly [periplasm]
   Genes: ECED1_0275 or ECED1_0959 or ECED1_2681

54. choline transport via diffusion (extracellular to periplasm)
   Choline [extracellular space] <-> Choline [periplasm]
   Genes: ECED1_0275 or ECED1_0959 or ECED1_2681

55. chitobiose transport via diffusion (extracellular to periplasm)
   N,N'-diacetylchitobiose [extracellular space] <-> N,N'-diacetylchitobiose [periplasm]
   Genes: ECED1_2681 or ECED1_0959 or ECED1_0275

56. citrate transport via diffusion (extracellular to periplasm)
   Citrate [extracellular space] <-> Citrate [periplasm]
   Genes: ECED1_0275 or ECED1_0959 or ECED1_2681

57. chloride (Cl-1) transport via diffusion (extracellular to periplasm)
   Chloride [extracellular space] <-> Chloride [periplasm]
   Genes: ECED1_0275 or ECED1_0959 or ECED1_2681

58. CMP transport via diffusion (extracellular to periplasm)
   CMP [extracellular space] <-> CMP [periplasm]
   Genes: ECED1_0275 or ECED1_0959 or ECED1_2681

59. Chloramphenicol transport via diffusion (extracellular to periplasm)
   Chloramphenicol [extracellular space] <-> Chloramphenicol [periplasm]
   Genes: ECED1_2681 or ECED1_0959 or ECED1_0275

60. CO2 transport via diffusion (extracellular to periplasm)
   CO2 [extracellular space] <-> CO2 [periplasm]
   Genes: ECED1_0275 or ECED1_0959 or ECED1_2681

61. cobalt (Co+2) transport via diffusion (extracellular to periplasm)
   Co2+ [extracellular space] <-> Co2+ [periplasm]
   Genes: ECED1_0275 or ECED1_0959 or ECED1_2681

62. D-carnitine transport via diffusion (extracellular to periplasm)
   D-Carnitine [extracellular space] <-> D-Carnitine [periplasm]
   Genes: ECED1_2681 or ECED1_0959 or ECED1_0275

63. L-carnitine transport via diffusion (extracellular to periplasm)
   L-Carnitine [extracellular space] <-> L-Carnitine [periplasm]
   Genes: ECED1_0275 or ECED1_0959 or ECED1_2681

64. cytosine transport via diffusion (extracellular to periplasm)
   Cytosine [extracellular space] <-> Cytosine [periplasm]
   Genes: ECED1_0275 or ECED1_0959 or ECED1_2681

65. copper (Cu+2) transport via diffusion (extracellular to periplasm)
   Cu2+ [extracellular space] <-> Cu2+ [periplasm]
   Genes: ECED1_2681 or ECED1_0275 or ECED1_0959

66. copper (Cu+1) transport via diffusion (extracellular to periplasm)
   Cu+ [extracellular space] <-> Cu+ [periplasm]
   Genes: ECED1_0275 or ECED1_0959 or ECED1_2681

67. Cyanide transport via diffusion (extracellular to periplasm)
   Hydrogen cyanide [extracellular space] <-> Hydrogen cyanide [periplasm]
   Genes: ECED1_0275 or ECED1_0959 or ECED1_2681

68. Cyanate transport via diffusion (extracellular to periplasm)
   Cyanate [extracellular space] <-> Cyanate [periplasm]
   Genes: ECED1_0275 or ECED1_0959 or ECED1_2681

69. D-cysteine transport via diffusion (extracellular to periplasm)
   D-Cysteine [extracellular space] <-> D-Cysteine [periplasm]
   Genes: ECED1_0275 or ECED1_0959 or ECED1_2681

70. L-cysteine transport via diffusion (extracellular to periplasm)
   L-Cysteine [extracellular space] <-> L-Cysteine [periplasm]
   Genes: ECED1_0275 or ECED1_0959 or ECED1_2681

71. cytidine transport via diffusion (extracellular to periplasm)
   Cytidine [extracellular space] <-> Cytidine [periplasm]
   Genes: ECED1_0275 or ECED1_0959 or ECED1_2681

72. D-Alanine transport via diffusion (extracellular to periplasm)
   D-Alanine [extracellular space] <-> D-Alanine [periplasm]
   Genes: ECED1_0275 or ECED1_0959 or ECED1_2681

73. dAMP transport via diffusion (extracellular to periplasm)
   dAMP [extracellular space] <-> dAMP [periplasm]
   Genes: ECED1_0275 or ECED1_0959 or ECED1_2681

74. 1,5-Diaminopentane transport via diffusion (extracellular to periplasm)
   1,5-Diaminopentane [extracellular space] <-> 1,5-Diaminopentane [periplasm]
   Genes: ECED1_0275 or ECED1_0959 or ECED1_2681

75. Decanoate transport via diffusion (extracellular to periplasm)
   Decanoate (n-C10:0) [extracellular space] <-> Decanoate (n-C10:0) [periplasm]
   Genes: ECED1_0275 or ECED1_0959 or ECED1_2681

76. dCMP transport via diffusion (extracellular to periplasm)
   dCMP [extracellular space] <-> dCMP [periplasm]
   Genes: ECED1_0275 or ECED1_0959 or ECED1_2681

77. 2-dehydro-3-deoxy-D-gluconate transport via diffusion (extracellular to periplasm)
   2-Dehydro-3-deoxy-D-gluconate [extracellular space] <-> 2-Dehydro-3-deoxy-D-gluconate [periplasm]
   Genes: ECED1_0959 or ECED1_2681 or ECED1_0275

78. dGMP transport via diffusion (extracellular to periplasm)
   dGMP [extracellular space] <-> dGMP [periplasm]
   Genes: ECED1_0275 or ECED1_0959 or ECED1_2681

79. deoxyguanosine transport via diffusion (extracellular to periplasm)
   Deoxyguanosine [extracellular space] <-> Deoxyguanosine [periplasm]
   Genes: ECED1_0275 or ECED1_0959 or ECED1_2681

80. Dihydroxyacetone transport via diffusion (extracellular to periplasm)
   Dihydroxyacetone [extracellular space] <-> Dihydroxyacetone [periplasm]
   Genes: ECED1_0275 or ECED1_0959 or ECED1_2681

81. dIMP transport via diffusion (extracellular to periplasm)
   dIMP [extracellular space] <-> dIMP [periplasm]
   Genes: ECED1_0275 or ECED1_0959 or ECED1_2681

82. deoxyinosine transport via diffusion (extracellular to periplasm)
   Deoxyinosine [extracellular space] <-> Deoxyinosine [periplasm]
   Genes: ECED1_0275 or ECED1_0959 or ECED1_2681

83. Dimethyl sulfoxide transport via diffusion (extracellular to periplasm)
   Dimethyl sulfoxide [extracellular space] <-> Dimethyl sulfoxide [periplasm]
   Genes: ECED1_0275 or ECED1_0959 or ECED1_2681

84. Dimethyl sulfide transport via diffusion (extracellular to periplasm)
   Dimethyl sulfide [extracellular space] <-> Dimethyl sulfide [periplasm]
   Genes: ECED1_0275 or ECED1_0959 or ECED1_2681

85. dopamine transport via diffusion (extracellular to periplasm)
   Dopamine [extracellular space] <-> Dopamine [periplasm]
   Genes: ECED1_0275 or ECED1_0959 or ECED1_2681

86. Doxorubicin transport via diffusion (extracellular to periplasm)
   doxorubicin [extracellular space] <-> doxorubicin [periplasm]
   Genes: ECED1_2681 or ECED1_0959 or ECED1_0275

87. D-serine transport via diffusion (extracellular to periplasm)
   D-Serine [extracellular space] <-> D-Serine [periplasm]
   Genes: ECED1_0275 or ECED1_0959 or ECED1_2681

88. dTMP transport via diffusion (extracellular to periplasm)
   dTMP [extracellular space] <-> dTMP [periplasm]
   Genes: ECED1_0275 or ECED1_0959 or ECED1_2681

89. dUMP transport via diffusion (extracellular to periplasm)
   dUMP [extracellular space] <-> dUMP [periplasm]
   Genes: ECED1_0275 or ECED1_0959 or ECED1_2681

90. ethanolamine transport via diffusion (extracellular)
   Ethanolamine [extracellular space] <-> Ethanolamine [periplasm]
   Genes: ECED1_0275 or ECED1_0959 or ECED1_2681

91. ethanesulfonate transport via diffusion (extracellular to periplasm)
   ethanesulfonate [extracellular space] <-> ethanesulfonate [periplasm]
   Genes: ECED1_0275 or ECED1_0959 or ECED1_2681

92. ethanol transport via diffusion (extracellular to periplasm)
   Ethanol [extracellular space] <-> Ethanol [periplasm]
   Genes: ECED1_0275 or ECED1_0959 or ECED1_2681

93. fructose 6-phosphate transport via diffusion (extracellular to periplasm)
   D-Fructose 6-phosphate [extracellular space] <-> D-Fructose 6-phosphate [periplasm]
   Genes: ECED1_0275 or ECED1_0959 or ECED1_2681

94. formaldehyde transport via diffusion (extracellular to periplasm)
   Formaldehyde [extracellular space] <-> Formaldehyde [periplasm]
   Genes: ECED1_0275 or ECED1_0959 or ECED1_2681

95. iron (II) transport via diffusion (extracellular to periplasm)
   Fe2+ [extracellular space] <-> Fe2+ [periplasm]
   Genes: ECED1_0275 or ECED1_0959 or ECED1_2681

96. iron (III) transport via diffusion (extracellular to periplasm)
   Fe3+ [extracellular space] <-> Fe3+ [periplasm]
   Genes: ECED1_0275 or ECED1_0959 or ECED1_2681

97. formate transport via diffusion (extracellular to periplasm)
   Formate [extracellular space] <-> Formate [periplasm]
   Genes: ECED1_0275 or ECED1_0959 or ECED1_2681

98. fructoselysine transporter via diffusion (extracellular)
   fructoselysine [extracellular space] <-> fructoselysine [periplasm]
   Genes: ECED1_0275 or ECED1_0959 or ECED1_2681

99. D-fructuronate transport via diffusion (extracellular)
   D-Fructuronate [extracellular space] <-> D-Fructuronate [periplasm]
   Genes: ECED1_0275 or ECED1_0959 or ECED1_2681

100. D-fructose transport via diffusion (extracellular to periplasm)
   D-Fructose [extracellular space] <-> D-Fructose [periplasm]
   Genes: ECED1_0275 or ECED1_0959 or ECED1_2681

101. L-fucose transport via diffusion (extracellular to periplasm)
   L-Fucose [extracellular space] <-> L-Fucose [periplasm]
   Genes: ECED1_0275 or ECED1_0959 or ECED1_2681

102. Fumarate transport via diffusion (extracellular to periplasm)
   Fumarate [extracellular space] <-> Fumarate [periplasm]
   Genes: ECED1_0275 or ECED1_0959 or ECED1_2681

103. Fusidic acid transport via diffusion (extracellular to periplasm)
   fusidic acid [extracellular space] <-> fusidic acid [periplasm]
   Genes: ECED1_2681 or ECED1_0959 or ECED1_0275

104. D-glucose 1-phosphate transport via diffusion
   D-Glucose 1-phosphate [extracellular space] <-> D-Glucose 1-phosphate [periplasm]
   Genes: ECED1_0275 or ECED1_0959 or ECED1_2681

105. glycero-3-phosphocholine transport via diffusion (extracellular to periplasm)
   sn-Glycero-3-phosphocholine [extracellular space] <-> sn-Glycero-3-phosphocholine [periplasm]
   Genes: ECED1_0275 or ECED1_0959 or ECED1_2681

106. glycero-3-phosphoethanolamine transport via diffusion (extracellular to periplasm)
   sn-Glycero-3-phosphoethanolamine [extracellular space] <-> sn-Glycero-3-phosphoethanolamine [periplasm]
   Genes: ECED1_0959 or ECED1_2681 or ECED1_0275

107. glycerophoglycerol transport via diffusion (extracellular to periplasm)
   Glycerophosphoglycerol [extracellular space] <-> Glycerophosphoglycerol [periplasm]
   Genes: ECED1_0275 or ECED1_0959 or ECED1_2681

108. glycero-3-phospho-1-inositol transport via diffusion (extracellular to periplasm)
   sn-Glycero-3-phospho-1-inositol [extracellular space] <-> sn-Glycero-3-phospho-1-inositol [periplasm]
   Genes: ECED1_0275 or ECED1_0959 or ECED1_2681

109. glycerophosphserine transport via diffusion (extracellular to periplasm)
   Glycerophosphoserine [extracellular space] <-> Glycerophosphoserine [periplasm]
   Genes: ECED1_0275 or ECED1_0959 or ECED1_2681

110. glucose 6-phosphate transport via diffusion (extracellular to periplasm)
   D-Glucose 6-phosphate [extracellular space] <-> D-Glucose 6-phosphate [periplasm]
   Genes: ECED1_0275 or ECED1_0959 or ECED1_2681

111. D-galactose 1-phosphate transport via diffusion (extracellular to periplasm)
   alpha-D-Galactose 1-phosphate [extracellular space] <-> alpha-D-Galactose 1-phosphate [periplasm]
   Genes: ECED1_0275 or ECED1_0959 or ECED1_2681

112. beta D-galactose transport via diffusion (extracellular to periplasm)
   beta D-Galactose [extracellular space] <-> beta D-Galactose [periplasm]
   Genes: ECED1_0275 or ECED1_0959 or ECED1_2681

113. L-galactonate transport via diffusion (extracellular to periplasm)
   L-Galactonate [extracellular space] <-> L-Galactonate [periplasm]
   Genes: ECED1_2681 or ECED1_0959 or ECED1_0275

114. D-galactonate transport via diffusion (extracellular to periplasm)
   D-Galactonate [extracellular space] <-> D-Galactonate [periplasm]
   Genes: ECED1_0275 or ECED1_0959 or ECED1_2681

115. D-galactarte transport via diffusion (extracellular to periplasm)
   D-Galactarate [extracellular space] <-> D-Galactarate [periplasm]
   Genes: ECED1_0275 or ECED1_0959 or ECED1_2681

116. Galactitol transport via diffusion (extracellular to periplasm)
   Galactitol [extracellular space] <-> Galactitol [periplasm]
   Genes: ECED1_0275 or ECED1_0959 or ECED1_2681

117. D-galacturonate transport via diffusion (extracellular to periplasm)
   D-Galacturonate [extracellular space] <-> D-Galacturonate [periplasm]
   Genes: ECED1_0275 or ECED1_0959 or ECED1_2681

118. D-galactose transport via diffusion (extracellular to periplasm)
   D-Galactose [extracellular space] <-> D-Galactose [periplasm]
   Genes: ECED1_0275 or ECED1_0959 or ECED1_2681

119. D-glucosamine 6-phosphate transport via diffusion (extracellular to periplasm)
   D-Glucosamine 6-phosphate [extracellular space] <-> D-Glucosamine 6-phosphate [periplasm]
   Genes: ECED1_0275 or ECED1_0959 or ECED1_2681

120. D-glucosamine transport via diffusion (extracellular to periplasm)
   D-Glucosamine [extracellular space] <-> D-Glucosamine [periplasm]
   Genes: ECED1_0275 or ECED1_0959 or ECED1_2681

121. gamma-butyrobetaine transport via diffusion (extracellular to periplasm)
   gamma-butyrobetaine [extracellular space] <-> gamma-butyrobetaine [periplasm]
   Genes: ECED1_0275 or ECED1_0959 or ECED1_2681

122. GDP transport via diffusion (extracellular to periplasm)
   GDP [extracellular space] <-> GDP [periplasm]
   Genes: ECED1_2681 or ECED1_0959 or ECED1_0275

123. D-gluconate transport via diffusion (extracellular to periplasm)
   D-Gluconate [extracellular space] <-> D-Gluconate [periplasm]
   Genes: ECED1_0275 or ECED1_0959 or ECED1_2681

124. D-glucarate transport via diffusion (extracellular to periplasm)
   D-Glucarate [extracellular space] <-> D-Glucarate [periplasm]
   Genes: ECED1_0275 or ECED1_0959 or ECED1_2681

125. D-glucuronate 1-phosphate transport via diffusion (extracellular to periplasm)
   D-Glucuronate 1-phosphate [extracellular space] <-> D-Glucuronate 1-phosphate [periplasm]
   Genes: ECED1_0275 or ECED1_0959 or ECED1_2681

126. D-glucuronat transport via diffusion (extracellular to periplasm)
   D-Glucuronate [extracellular space] <-> D-Glucuronate [periplasm]
   Genes: ECED1_0275 or ECED1_0959 or ECED1_2681

127. glucose transport via diffusion (extracellular to periplasm)
   D-Glucose [extracellular space] <-> D-Glucose [periplasm]
   Genes: ECED1_0275 or ECED1_0959 or ECED1_2681

128. L-glutamine transport via diffusion (extracellular to periplasm)
   L-Glutamine [extracellular space] <-> L-Glutamine [periplasm]
   Genes: ECED1_0275 or ECED1_0959 or ECED1_2681

129. L-glutamate transport via diffusion (extracellular to periplasm)
   L-Glutamate [extracellular space] <-> L-Glutamate [periplasm]
   Genes: ECED1_0275 or ECED1_0959 or ECED1_2681

130. Glyceraldehyde transport via diffusion (extracellular to periplasm)
   D-Glyceraldehyde [extracellular space] <-> D-Glyceraldehyde [periplasm]
   Genes: ECED1_0275 or ECED1_0959 or ECED1_2681

131. Glycine betaine transport via diffusion (extracellular to periplasm)
   Glycine betaine [extracellular space] <-> Glycine betaine [periplasm]
   Genes: ECED1_0275 or ECED1_0959 or ECED1_2681

132. Glycerol-2-phosphate transport via diffusion (extracellular to periplasm)
   Glycerol 2-phosphate [extracellular space] <-> Glycerol 2-phosphate [periplasm]
   Genes: ECED1_2681 or ECED1_0275 or ECED1_0959

133. Glycerol-3-phosphate transport via diffusion (extracellular to periplasm)
   Glycerol 3-phosphate [extracellular space] <-> Glycerol 3-phosphate [periplasm]
   Genes: ECED1_0275 or ECED1_0959 or ECED1_2681

134. D-glycerate transport via diffusion (extracellular to periplasm)
   (R)-Glycerate [extracellular space] <-> (R)-Glycerate [periplasm]
   Genes: ECED1_0275 or ECED1_0959 or ECED1_2681

135. glycolate transport via diffusion (extracellular to periplasm)
   Glycolate [extracellular space] <-> Glycolate [periplasm]
   Genes: ECED1_0275 or ECED1_0959 or ECED1_2681

136. glycerol transport via diffusion (extracellular to periplasm)
   Glycerol [extracellular space] <-> Glycerol [periplasm]
   Genes: ECED1_0275 or ECED1_0959 or ECED1_2681

137. Glycine transport via diffusion (extracellular to periplasm)
   Glycine [extracellular space] <-> Glycine [periplasm]
   Genes: ECED1_0275 or ECED1_0959 or ECED1_2681

138. GMP transport via diffusion (extracellular to periplasm)
   GMP [extracellular space] <-> GMP [periplasm]
   Genes: ECED1_2681 or ECED1_0275 or ECED1_0959

139. guanosine transport via diffusion (extracellular to periplasm)
   Guanosine [extracellular space] <-> Guanosine [periplasm]
   Genes: ECED1_0275 or ECED1_0959 or ECED1_2681

140. glutathione (ox) transport via diffusion (extracellular to periplasm)
   Oxidized glutathione [extracellular space] <-> Oxidized glutathione [periplasm]
   Genes: ECED1_0275 or ECED1_0959 or ECED1_2681

141. glutathione transport via diffusion (extracellular to periplasm)
   Reduced glutathione [extracellular space] <-> Reduced glutathione [periplasm]
   Genes: ECED1_0275 or ECED1_0959 or ECED1_2681